One subsystem of KBase model GCF_000761155.1, a genome-scale metabolic model of Pseudomonas rhizosphaerae: 25 reactions and 42 genes.
The model file names no subsystems; reactions are grouped by the subsystem or pathway that their identifiers have in BiGG, VMH, KEGG or MetaCyc, so a group may be only a fragment of its pathway.

- ATP + L-Aspartate <=> ADP + 4-Phospho-L-aspartate in the cytosol. ATP:L-aspartate 4-phosphotransferase (EC 2.7.2.4), encoded by LT40_RS01135. KEGG R00480.
- NADPH + H+ + 4-Phospho-L-aspartate => NADP + Phosphate + L-Aspartate4-semialdehyde in the cytosol. L-Aspartate-4-semialdehyde:NADP+ oxidoreductase (phosphorylating) (EC 1.2.1.11), encoded by LT40_RS05395 and LT40_RS05590. KEGG R02291.
- NAD + L-Homoserine <=> NADH + H+ + L-Aspartate4-semialdehyde in the cytosol. L-Homoserine:NAD+ oxidoreductase (EC 1.1.1.3), encoded by LT40_RS20375 and LT40_RS10720. KEGG R01773.
- NADP + L-Homoserine <=> NADPH + H+ + L-Aspartate4-semialdehyde in the cytosol. L-Homoserine:NADP+ oxidoreductase (EC 1.1.1.3), encoded by LT40_RS20375 and LT40_RS10720. KEGG R01775.
- ATP + Glycerate <=> ADP + H+ + 3-Phosphoglycerate in the cytosol. ATP:(R)-glycerate 3-phosphotransferase (EC 2.7.1.31), encoded by LT40_RS09740. KEGG R01514.
- NAD + 3-Phosphoglycerate <=> NADH + H+ + 3-Phosphonooxypyruvate in the cytosol. 3-Phospho-D-glycerate:NAD+ 2-oxidoreductase (EC 1.1.1.95), encoded by LT40_RS15250 and LT40_RS20800 and LT40_RS02960 and LT40_RS00320 and LT40_RS07325 and LT40_RS07850 and LT40_RS10765 and LT40_RS17075. KEGG R01513.
- 2-Oxoglutarate + phosphoserine <=> L-Glutamate + 3-Phosphonooxypyruvate in the cytosol. 3-Phosphoserine:2-oxoglutarate aminotransferase (EC 2.6.1.52), encoded by LT40_RS06145. KEGG R04173.
- H2O + O2 + Sarcosine => H2O2 + Glycine + Formaldehyde in the cytosol. Sarcosine:oxygen oxidoreductase (demethylating) (EC 1.5.3.1), encoded by LT40_RS14170 and LT40_RS14160. KEGG R00610.
- H2O + Glycine + 5-10-Methylenetetrahydrofolate <=> L-Serine + Tetrahydrofolate in the cytosol. 5,10-Methylenetetrahydrofolate:glycine hydroxymethyltransferase (EC 2.1.2.1), encoded by LT40_RS14175 and LT40_RS19345. KEGG R00945.
- L-Serine => NH3 + Pyruvate in the cytosol. L-serine ammonia-lyase (EC 4.2.1.13, 4.3.1.17, 4.3.1.19), encoded by LT40_RS13275. KEGG R00220.
- L-Serine + Indoleglycerol phosphate => H2O + L-Tryptophan + Glyceraldehyde3-phosphate in the cytosol. L-serine hydro-lyase [adding 1-C-(indol-3-yl)glycerol 3-phosphate; L-tryptophan and glyceraldehyde-3-phosphate-forming] (EC 4.2.1.20), encoded by LT40_RS15900 and LT40_RS15905. KEGG R02722.
- Tetrahydrofolate + S-Aminomethyldihydrolipoylprotein => NH3 + 5-10-Methylenetetrahydrofolate + Dihydrolipolprotein in the cytosol. S-aminomethyldihydrolipoylprotein:(6S)-tetrahydrofolate aminomethyltransferase (ammonia-forming) (EC 2.1.2.10), encoded by LT40_RS03160 and LT40_RS16955 and LT40_RS03170 and LT40_RS16960. KEGG R04125.
- NAD + Dihydrolipolprotein <=> NADH + H+ + Lipoylprotein in the cytosol. dihydrolipoylprotein:NAD+ oxidoreductase (EC 1.8.1.4), encoded by (LT40_RS03170 and LT40_RS03165 and LT40_RS16960) or (LT40_RS03170 and LT40_RS16960). KEGG R03815.
- Glycine + H+ + Lipoylprotein => CO2 + S-Aminomethyldihydrolipoylprotein in the cytosol. glycine:lipoylprotein oxidoreductase (decarboxylating and acceptor-aminomethylating) (EC 1.4.4.2), encoded by LT40_RS03165. KEGG R03425.
- H2O + O2 + Glycine => NH3 + H2O2 + Glyoxalate in the cytosol. glycine:oxygen oxidoreductase (deaminating) (EC 1.4.3.19, 1.4.3.2, 1.4.3.3), encoded by LT40_RS19505. KEGG R00366.
- L-Threonine <=> Glycine + Acetaldehyde in the cytosol. L-threonine acetaldehyde-lyase (glycine-forming) (EC 4.1.2.5), encoded by LT40_RS01125 and LT40_RS14185. KEGG R00751.
- NADP + Glycerate <=> NADPH + H+ + Hydroxypyruvate in the cytosol. D-Glycerate:NADP+ 2-oxidoreductase (EC 1.1.1.79, 1.1.1.81), encoded by LT40_RS20155. KEGG R01392.
- NAD + Glycerate <=> NADH + H+ + Hydroxypyruvate in the cytosol. D-Glycerate:NAD+ 2-oxidoreductase (EC 1.1.1.26, 1.1.1.29, 1.1.1.81), encoded by LT40_RS20155. KEGG R01388.
- ATP + L-Homoserine <=> ADP + H+ + O-Phospho-L-homoserine in the cytosol. ATP:L-homoserine O-phosphotransferase (EC 2.7.1.39), encoded by LT40_RS15705. KEGG R01771.
- H2O + O-Phospho-L-homoserine => Phosphate + L-Threonine in the cytosol. O-phospho-L-homoserine phosphate-lyase (adding water;L-threonine-forming) (EC 4.2.3.1, 4.2.99.2), encoded by LT40_RS20380. KEGG R01466.
- L-Threonine => NH3 + 2-Oxobutyrate in the cytosol. L-threonine ammonia-lyase (2-oxobutanoate-forming) (EC 4.3.1.19), encoded by LT40_RS15275. KEGG R00996.
- H2O + phosphoserine => Phosphate + L-Serine in the cytosol. O-phospho-L-serine phosphohydrolase (EC 3.1.3.3), encoded by LT40_RS10100 or (LT40_RS05620 and LT40_RS15265 and LT40_RS13935). KEGG R00582.
- NAD + Choline <=> NADH + H+ + Betaine aldehyde in the cytosol. choline dehydrogenase (EC 1.1.1.1), encoded by LT40_RS17415 and LT40_RS16015 and LT40_RS15230. KEGG R08557.
- H2O + NAD + Betaine aldehyde => NADH + 2 H+ + BET in the cytosol. p-cumic alcohol:NAD+ oxidoreductase (EC 1.2.1.8), encoded by LT40_RS17420. KEGG R02565.
- H2O + NADP + Betaine aldehyde => NADPH + 2 H+ + BET in the cytosol. p-Cumic alcohol:NADP+ oxidoreductase (EC 1.2.1.8), encoded by LT40_RS17420. KEGG R02566.

Subsystem: Glycine, serine and threonine metabolism